AGORA2 Escherichia coli O104 H4 str 2009EL 2071: genome-scale metabolic model of Escherichia coli O104 H4 str 2009EL 2071 (version 2.01)
AGORA2 reconstructs the metabolism of human-associated microbes: drafts from KBase/ModelSEED refined with the DEMETER pipeline (Heinken et al. 2023, PMID 36658342).

The model has 3630 reactions, 3139 metabolites and 1391 genes. Metabolites by compartment: cytosol 2011, extracellular space 564, periplasm 564.

Subsystems (reactions, genes):
- Transport, periplasmatic: 1164, 0
- Exchange/demand reaction: 584, 112
- Glycerophospholipid metabolism: 205, 76
- Drug metabolism: 185, 4
- Fatty acid synthesis: 132, 11
- Nucleotide interconversion: 86, 74
- Arginine and proline metabolism: 44, 65
- Reactions with no subsystem: 41, 20
- Cell wall biosynthesis: 39, 36
- Glycolysis/gluconeogenesis: 38, 70
- Pyruvate metabolism: 35, 72
- Xenobiotics metabolism: 34, 42
- Pentose and glucuronate interconversions: 33, 48
- Phenylalanine metabolism: 33, 41
- Fructose and mannose metabolism: 33, 53
- Valine, leucine, and isoleucine metabolism: 32, 38
- Pentose phosphate pathway: 32, 44
- Lipopolysaccharide biosynthesis: 31, 32
- Methionine and cysteine metabolism: 30, 42
- Ubiquinone and other terpenoid-quinone biosynthesis: 29, 18
- Folate metabolism: 29, 36
- Citric acid cycle: 26, 38
- Starch and sucrose metabolism: 25, 29
- Flavonoid, isoflavonoid, and polyphenol metabolism: 24, 22
- Glycine, serine, alanine, and threonine metabolism: 23, 44
- Pyrimidine synthesis: 23, 22
- Lysine metabolism: 21, 23
- Fatty acid oxidation: 21, 22
- Vitamin B12 metabolism: 21, 14
- Glyoxylate and dicarboxylate metabolism: 20, 41
- Aminosugar metabolism: 20, 38
- NAD metabolism: 20, 27
- Terpenoid backbone biosynthesis: 20, 16
- Biotin metabolism: 19, 12
- Tryptophan metabolism: 18, 27
- Peptide metabolism: 18, 10
- Propanoate metabolism: 17, 31
- Purine catabolism: 17, 25
- Galactose metabolism: 17, 23
- Pyrimidine catabolism: 16, 19
- Histidine metabolism: 16, 18
- Vitamin B6 metabolism: 15, 19
- Miscellaneous: 15, 32
- Thiamine metabolism: 15, 23
- Vitamin B2 metabolism: 14, 18
- CoA synthesis: 13, 11
- Glutamate metabolism: 13, 23
- Sulfur metabolism: 13, 21
- Purine synthesis: 13, 13
- Sphingolipid metabolism: 13, 7
- Glutathione metabolism: 12, 24
- Alanine and aspartate metabolism: 12, 18
- Inositol phosphate metabolism: 11, 10
- Tyrosine metabolism: 9, 22
- Butanoate metabolism: 9, 8
- Urea cycle: 9, 20
- Heme synthesis: 9, 10
- Ascorbate and aldarate metabolism: 8, 8
- Beta-alanine metabolism: 8, 19
- N-glycan degradation: 7, 7
- Nitrogen metabolism: 7, 6
- Bile acid metabolism: 6, 2
- Plant polysaccharide degradation: 6, 6
- Nucleotide sugar metabolism: 6, 10
- Others: 6, 8
- Vitamin A metabolism: 6, 15
- Methane metabolism: 5, 6
- O-glycan degradation: 5, 3
- Unassigned: 5, 9
- Aminobenzoate degradation: 4, 5
- Nucleotide salvage pathway: 4, 6
- Phenylpropanoid biosynthesis: 4, 2
- Cholesterol metabolism: 4, 4
- Squalene and cholesterol synthesis: 4, 9
- Geraniol degradation: 4, 9
- Zeatin biosynthesis: 3, 4
- Fluorobenzoate degradation: 3, 1
- Benzoate degradation: 3, 2
- Tetrahydrobiopterin metabolism: 3, 2
- Fatty acid biosynthesis: 3, 2
- Selenoamino acid metabolism: 3, 5
- ROS detoxification: 3, 9
- Toluene degradation: 2, 3
- Atrazine degradation: 2, 2
- Oxidative phosphorylation: 2, 3
- Steroid metabolism: 2, 4
- Biosynthesis of siderophore group nonribosomal peptides: 2, 3
- Polyketide sugar unit biosynthesis: 2, 1
- Primary amine metabolism: 2, 2
- Diterpenoid biosynthesis: 2, 1
- tRNA Charging: 2, 3
- Bile acid synthesis: 2, 12
- Taurine and hypotaurine metabolism: 2, 7
- Histone phosphorylation: 2, 5
- Limonene and pinene degradation: 2, 3
- Naphthalene degradation: 2, 2
- CoA catabolism: 2, 3
- Carbon fixation pathways in prokaryotes: 1, 4
- Glycine, serine and threonine metabolism: 1, 1
- Ether lipid metabolism: 1, 1
- Transport, extracellular: 1, 0
- C5-branched dibasic acid metabolism: 1, 2
- Nicotine degradation: 1, 1
- Heparan sulfate degradation: 1, 2
- Glycosphingolipid metabolism: 1, 1
- Arachidonic acid metabolism: 1, 2
- D-Arginine and D-ornithine metabolism: 1, 2
- Cyanoamino acid metabolism: 1, 3
- Lipoate metabolism: 1, 2
- Carbon fixation in photosynthetic organisms: 1, 1
- Isoquinoline alkaloid biosynthesis: 1, 1